# Metabolic pathways - Fusobacterium varium (part 2 of 5)
KEGG pathway fva01100
Organism: Fusobacterium varium (Prokaryotes > Bacteria > Fusobacteriota > Fusobacterium)
Genes are placed on KEGG's reference pathway by orthology. The organism may not use every step.

Proline biosynthesis, glutamate => proline (module M00015, complete in this genome)
3) L-Glutamate 5-semialdehyde <=> (S)-1-Pyrroline-5-carboxylate. L-Glutamate 5-semialdehyde <=> (S)-1-Pyrroline-5-carboxylate + H2O (R03314). Non-enzymatic.
4) (S)-1-Pyrroline-5-carboxylate <=> L-Proline. L-Proline + NADP+ <=> (S)-1-Pyrroline-5-carboxylate + NADPH + H+ (R01251, EC 1.5.1.2). Catalysed by pyrroline-5-carboxylate reductase: proC (FV113G1_04390).

Phosphatidylethanolamine (PE) biosynthesis, PA => PS => PE (module M00093, complete in this genome)
1) Phosphatidate <=> CDP-diacylglycerol. CTP + Phosphatidate <=> Diphosphate + CDP-diacylglycerol (R01799, EC 2.7.7.41). Catalysed by phosphatidate cytidylyltransferase: FV113G1_06430, FV113G1_34230.
2) CDP-diacylglycerol <=> Phosphatidylserine. CDP-diacylglycerol + L-Serine <=> CMP + Phosphatidylserine (R01800, EC 2.7.8.8). Catalysed by CDP-diacylglycerol---serine O-phosphatidyltransferase: FV113G1_08090.
3) Phosphatidylserine <=> Phosphatidylethanolamine. Phosphatidylserine <=> Phosphatidylethanolamine + CO2 (R02055, EC 4.1.1.65). Catalysed by phosphatidylserine decarboxylase: psd (FV113G1_26420).

CMP-Neu5Ac biosynthesis, bacteria, UDP-GlcNAc => CMP-Neu5Ac (module M00922, complete in this genome)
1) UDP-N-acetyl-alpha-D-glucosamine <=> N-Acetyl-D-mannosamine. UDP-N-acetyl-alpha-D-glucosamine + H2O <=> N-Acetyl-D-mannosamine + UDP (R00414, EC 3.2.1.183). Catalysed by UDP-N-acetylglucosamine 2-epimerase (hydrolysing): FV113G1_31680.
2) N-Acetyl-D-mannosamine <=> N-Acetylneuraminate. N-Acetylneuraminate + Orthophosphate <=> N-Acetyl-D-mannosamine + Phosphoenolpyruvate + H2O (R01804, EC 2.5.1.56). Catalysed by N-acetylneuraminate synthase: FV113G1_31660.
3) N-Acetylneuraminate <=> CMP-N-acetylneuraminate. CTP + N-Acetylneuraminate <=> Diphosphate + CMP-N-acetylneuraminate (R01117, EC 2.7.7.43). Catalysed by N-acylneuraminate cytidylyltransferase: FV113G1_31670.

CMP-Leg5Ac7Ac biosynthesis, UDP-BacNAc4NAc => CMP-Leg5Ac7Ac (module M01011, complete in this genome)
1) UDP-N,N'-diacetylbacillosamine <=> 2,4-Diacetamido-2,4,6-trideoxy-D-mannopyranose. UDP-N,N'-diacetylbacillosamine + H2O <=> UDP + 2,4-Diacetamido-2,4,6-trideoxy-D-mannopyranose (R10187, EC 3.2.1.184). Catalysed by GDP/UDP-N,N'-diacetylbacillosamine 2-epimerase (hydrolysing): FV113G1_25410.
2) 2,4-Diacetamido-2,4,6-trideoxy-D-mannopyranose <=> N,N'-Diacetyllegionaminate. 2,4-Diacetamido-2,4,6-trideoxy-D-mannopyranose + Phosphoenolpyruvate + H2O <=> N,N'-Diacetyllegionaminate + Orthophosphate (R10304, EC 2.5.1.101). Catalysed by N,N'-diacetyllegionaminate synthase: FV113G1_25420.
3) N,N'-Diacetyllegionaminate <=> CMP-N,N'-diacetyllegionaminate. CTP + N,N'-Diacetyllegionaminate <=> CMP-N,N'-diacetyllegionaminate + Diphosphate (R10182, EC 2.7.7.82). Catalysed by CMP-N,N'-diacetyllegionaminic acid synthase: FV113G1_25400.

Phosphate acetyltransferase-acetate kinase pathway, acetyl-CoA => acetate (module M00579, complete in this genome)
1) Acetyl-CoA <=> Acetyl phosphate. Acetyl-CoA + Orthophosphate <=> CoA + Acetyl phosphate (R00230, EC 2.3.1.8). Catalysed by phosphate acetyltransferase: FV113G1_09980; putative phosphotransacetylase: FV113G1_32190.
2) Acetyl phosphate <=> Acetate. ATP + Acetate <=> ADP + Acetyl phosphate (R00315, EC 2.7.2.1). Catalysed by acetate kinase: ackA (FV113G1_09970).

UDP-GlcA/GalA biosynthesis, UDP-Glc => UDP-GlcA => UDP-GalA (module M00999, complete in this genome)
1) UDP-glucose <=> UDP-glucuronate. UDP-glucose + H2O + 2 NAD+ <=> UDP-glucuronate + 2 NADH + 2 H+ (R00286, EC 1.1.1.22). Catalysed by UDPglucose 6-dehydrogenase: tuaD (FV113G1_10720).
2) UDP-glucuronate <=> UDP-D-galacturonate (R01385, EC 5.1.3.6). Catalysed by UDP-glucuronate 4-epimerase: FV113G1_10710.

UDP-ManNAcA biosynthesis, UDP-GlcNAc => UDP-ManNAcA (module M01014, complete in this genome)
1) UDP-N-acetyl-alpha-D-glucosamine <=> UDP-N-acetyl-D-mannosamine (R00420, EC 5.1.3.14). Catalysed by UDP-N-acetylglucosamine 2-epimerase (non-hydrolysing): mnaA (FV113G1_10220), wecB (FV113G1_25490).
2) UDP-N-acetyl-D-mannosamine <=> UDP-N-acetyl-D-mannosaminouronate. UDP-N-acetyl-D-mannosamine + 2 NAD+ + H2O <=> UDP-N-acetyl-D-mannosaminouronate + 2 NADH + 2 H+ (R03317, EC 1.1.1.336). Catalysed by UDP-N-acetyl-D-mannosaminuronic acid dehydrogenase: wbpA (FV113G1_10280), wecC (FV113G1_25480).

Tetrahydrofolate biosynthesis, GTP => THF (module M00126, partly present)
1) GTP <=> Formamidopyrimidine nucleoside triphosphate. GTP + H2O <=> Formamidopyrimidine nucleoside triphosphate (R00428, EC 3.5.4.16). Catalysed by GTP cyclohydrolase IA: folE (FV113G1_28610); GTP cyclohydrolase I: FV113G1_34140.
2) Formamidopyrimidine nucleoside triphosphate <=> 2,5-Diaminopyrimidine nucleoside triphosphate. Formamidopyrimidine nucleoside triphosphate + H2O <=> 2,5-Diaminopyrimidine nucleoside triphosphate + Formate (R05046, EC 3.5.4.16). Catalysed by GTP cyclohydrolase IA: folE; GTP cyclohydrolase I: FV113G1_34140.
3) 2,5-Diaminopyrimidine nucleoside triphosphate <=> 2,5-Diamino-6-(5'-triphosphoryl-3',4'-trihydroxy-2'-oxopentyl)-amino-4-oxopyrimidine (R05048, EC 3.5.4.16). Catalysed by GTP cyclohydrolase IA: folE; GTP cyclohydrolase I: FV113G1_34140.
4) 2,5-Diamino-6-(5'-triphosphoryl-3',4'-trihydroxy-2'-oxopentyl)-amino-4-oxopyrimidine <=> 7,8-Dihydroneopterin 3'-triphosphate. 7,8-Dihydroneopterin 3'-triphosphate + H2O <=> 2,5-Diamino-6-(5'-triphosphoryl-3',4'-trihydroxy-2'-oxopentyl)-amino-4-oxopyrimidine (R04639, EC 3.5.4.16). Catalysed by GTP cyclohydrolase IA: folE; GTP cyclohydrolase I: FV113G1_34140.
5) 7,8-Dihydroneopterin 3'-triphosphate <=> Dihydroneopterin phosphate. Reaction R04638. No gene is listed for this step.
6) Dihydroneopterin phosphate <=> 7,8-Dihydroneopterin. Reaction R04621. No gene is listed for this step.
* Alternative to steps 5-6: 7,8-Dihydroneopterin 3'-triphosphate <=> 7,8-Dihydroneopterin. 7,8-Dihydroneopterin 3'-triphosphate + 3 H2O <=> 7,8-Dihydroneopterin + 3 Orthophosphate (R04620, EC 3.1.3.1). Catalysed by alkaline phosphatase: FV113G1_35080.
7) 7,8-Dihydroneopterin <=> 6-(Hydroxymethyl)-7,8-dihydropterin. 7,8-Dihydroneopterin <=> Glycolaldehyde + 6-(Hydroxymethyl)-7,8-dihydropterin (R03504, EC 4.1.2.25). Catalysed by dihydroneopterin aldolase / 2-amino-4-hydroxy-6-hydroxymethyldihydropteridine diphosphokinase: FV113G1_28600.
8) 6-(Hydroxymethyl)-7,8-dihydropterin <=> 6-Hydroxymethyl-7,8-dihydropterin diphosphate. ATP + 6-(Hydroxymethyl)-7,8-dihydropterin <=> AMP + 6-Hydroxymethyl-7,8-dihydropterin diphosphate (R03503, EC 2.7.6.3). Catalysed by dihydroneopterin aldolase / 2-amino-4-hydroxy-6-hydroxymethyldihydropteridine diphosphokinase: FV113G1_28600.
9) From the product of step 7: 6-(Hydroxymethyl)-7,8-dihydropterin <=> Dihydropteroate. 6-(Hydroxymethyl)-7,8-dihydropterin + 4-Aminobenzoate <=> Dihydropteroate + H2O (R03066, EC 2.5.1.15). Catalysed by dihydropteroate synthase: folP (FV113G1_28510).
10) From the product of step 8: 6-Hydroxymethyl-7,8-dihydropterin diphosphate <=> Dihydropteroate. 6-Hydroxymethyl-7,8-dihydropterin diphosphate + 4-Aminobenzoate <=> Diphosphate + Dihydropteroate (R03067, EC 2.5.1.15). Catalysed by dihydropteroate synthase: folP.
11) Dihydropteroate <=> Dihydrofolate. ATP + Dihydropteroate + L-Glutamate <=> ADP + Orthophosphate + Dihydrofolate (R02237, EC 6.3.2.12, 6.3.2.17). Catalysed by dihydrofolate synthase / folylpolyglutamate synthase: folC (FV113G1_14150).
12) Dihydrofolate <=> Tetrahydrofolate. Tetrahydrofolate + NAD+ <=> Dihydrofolate + NADH + H+ (R00936, EC 1.5.1.3). Catalysed by dihydrofolate reductase: FV113G1_32750. Alternatively: Tetrahydrofolate + NADP+ <=> Dihydrofolate + NADPH + H+ (R00939, EC 1.5.1.3). Catalysed by dihydrofolate reductase: FV113G1_32750.

De novo purine biosynthesis, PRPP + glutamine => IMP (module M00048, partly present)
1) 5-Phospho-alpha-D-ribose 1-diphosphate + L-Glutamine <=> 5-Phosphoribosylamine. 5-Phosphoribosylamine + Diphosphate + L-Glutamate <=> L-Glutamine + 5-Phospho-alpha-D-ribose 1-diphosphate + H2O (R01072, EC 2.4.2.14). Catalysed by amidophosphoribosyltransferase: purF (FV113G1_17630).
2) 5-Phosphoribosylamine <=> 5'-Phosphoribosylglycinamide. ATP + 5-Phosphoribosylamine + Glycine <=> ADP + Orthophosphate + 5'-Phosphoribosylglycinamide (R04144, EC 6.3.4.13). Catalysed by phosphoribosylamine---glycine ligase: purD (FV113G1_17590).
3) 5'-Phosphoribosylglycinamide <=> 5'-Phosphoribosyl-N-formylglycinamide. 10-Formyltetrahydrofolate + 5'-Phosphoribosylglycinamide <=> Tetrahydrofolate + 5'-Phosphoribosyl-N-formylglycinamide (R04325, EC 2.1.2.2). Catalysed by phosphoribosylglycinamide formyltransferase 1: purN (FV113G1_17610).
4) 5'-Phosphoribosyl-N-formylglycinamide <=> 2-(Formamido)-N1-(5'-phosphoribosyl)acetamidine. ATP + 5'-Phosphoribosyl-N-formylglycinamide + L-Glutamine + H2O <=> ADP + Orthophosphate + 2-(Formamido)-N1-(5'-phosphoribosyl)acetamidine + L-Glutamate (R04463, EC 6.3.5.3). Catalysed by phosphoribosylformylglycinamidine synthase: purL (FV113G1_17660).
5) 2-(Formamido)-N1-(5'-phosphoribosyl)acetamidine <=> Aminoimidazole ribotide. ATP + 2-(Formamido)-N1-(5'-phosphoribosyl)acetamidine <=> ADP + Orthophosphate + Aminoimidazole ribotide (R04208, EC 6.3.3.1). Catalysed by phosphoribosylformylglycinamidine cyclo-ligase: purM (FV113G1_17620).
6) Aminoimidazole ribotide <=> 5-Carboxyamino-1-(5-phospho-D-ribosyl)imidazole. Reaction R07404. No gene is listed for this step.
7) 5-Carboxyamino-1-(5-phospho-D-ribosyl)imidazole <=> 1-(5-Phospho-D-ribosyl)-5-amino-4-imidazolecarboxylate (R07405, EC 5.4.99.18). Catalysed by 5-(carboxyamino)imidazole ribonucleotide mutase: purE (FV113G1_17650).
8) 1-(5-Phospho-D-ribosyl)-5-amino-4-imidazolecarboxylate <=> 1-(5'-Phosphoribosyl)-5-amino-4-(N-succinocarboxamide)-imidazole. ATP + 1-(5-Phospho-D-ribosyl)-5-amino-4-imidazolecarboxylate + L-Aspartate <=> ADP + Orthophosphate + 1-(5'-Phosphoribosyl)-5-amino-4-(N-succinocarboxamide)-imidazole (R04591, EC 6.3.2.6). Catalysed by phosphoribosylaminoimidazole-succinocarboxamide synthase: purC (FV113G1_11900), purC (FV113G1_17640).
9) 1-(5'-Phosphoribosyl)-5-amino-4-(N-succinocarboxamide)-imidazole <=> 1-(5'-Phosphoribosyl)-5-amino-4-imidazolecarboxamide. 1-(5'-Phosphoribosyl)-5-amino-4-(N-succinocarboxamide)-imidazole <=> Fumarate + 1-(5'-Phosphoribosyl)-5-amino-4-imidazolecarboxamide (R04559, EC 4.3.2.2). Catalysed by adenylosuccinate lyase: purB (FV113G1_34050).
10) 1-(5'-Phosphoribosyl)-5-amino-4-imidazolecarboxamide <=> 1-(5'-Phosphoribosyl)-5-formamido-4-imidazolecarboxamide. 10-Formyltetrahydrofolate + 1-(5'-Phosphoribosyl)-5-amino-4-imidazolecarboxamide <=> Tetrahydrofolate + 1-(5'-Phosphoribosyl)-5-formamido-4-imidazolecarboxamide (R04560, EC 2.1.2.3). Catalysed by phosphoribosylaminoimidazolecarboxamide formyltransferase / IMP cyclohydrolase: purH (FV113G1_17600).
11) 1-(5'-Phosphoribosyl)-5-formamido-4-imidazolecarboxamide <=> IMP. IMP + H2O <=> 1-(5'-Phosphoribosyl)-5-formamido-4-imidazolecarboxamide (R01127, EC 3.5.4.10). Catalysed by phosphoribosylaminoimidazolecarboxamide formyltransferase / IMP cyclohydrolase: purH.

Reductive pentose phosphate cycle (Calvin cycle) (module M00165, partly present)
1) CO2 + D-Ribulose 1,5-bisphosphate <=> 3-Phospho-D-glycerate. Reaction R00024. No gene is listed for this step.
2) 3-Phospho-D-glycerate <=> 3-Phospho-D-glyceroyl phosphate. Reaction R01512 (pgk), as in step 7 of module M00001.
3) 3-Phospho-D-glyceroyl phosphate <=> D-Glyceraldehyde 3-phosphate. Reaction R01061 (gapA), as in step 6 of module M00001.
4) D-Glyceraldehyde 3-phosphate <=> Glycerone phosphate. Reaction R01015 (tpiA), as in step 5 of module M00001.
5) D-Glyceraldehyde 3-phosphate + Glycerone phosphate <=> D-Fructose 1,6-bisphosphate. Reaction R01068 (fba, FV113G1_04340, FV113G1_22930), as in step 4 of module M00001.
6) D-Fructose 1,6-bisphosphate <=> D-Fructose 6-phosphate. D-Fructose 1,6-bisphosphate + H2O <=> D-Fructose 6-phosphate + Orthophosphate (R00762, EC 3.1.3.11). Catalysed by fructose-1,6-bisphosphatase II: glpX (FV113G1_10480); fructose-1,6-bisphosphatase III: fbp (FV113G1_27730).
7) D-Fructose 6-phosphate + D-Glyceraldehyde 3-phosphate <=> D-Erythrose 4-phosphate + D-Xylulose 5-phosphate (R01067, EC 2.2.1.1). Catalysed by transketolase: FV113G1_02530, FV113G1_02540.
8) D-Erythrose 4-phosphate + Glycerone phosphate <=> Sedoheptulose 1,7-bisphosphate. Sedoheptulose 1,7-bisphosphate <=> Glycerone phosphate + D-Erythrose 4-phosphate (R01829, EC 4.1.2.13). Catalysed by fructose-bisphosphate aldolase, class II: fba, FV113G1_04340, FV113G1_22930.
9) From the product of step 7: D-Erythrose 4-phosphate + D-Fructose 6-phosphate <=> Sedoheptulose 7-phosphate + D-Glyceraldehyde 3-phosphate. Reaction R08575. No gene is listed for this step.
10) From the product of step 8: Sedoheptulose 1,7-bisphosphate <=> Sedoheptulose 7-phosphate. Reaction R01845. No gene is listed for this step.
11) Sedoheptulose 7-phosphate + D-Glyceraldehyde 3-phosphate <=> D-Ribose 5-phosphate + D-Xylulose 5-phosphate (R01641, EC 2.2.1.1). Catalysed by transketolase: FV113G1_02530, FV113G1_02540.
12) D-Ribose 5-phosphate <=> D-Ribulose 5-phosphate (R01056, EC 5.3.1.6). Catalysed by ribose 5-phosphate isomerase B: rpiB (FV113G1_14860).
13) From the product of step 11: D-Xylulose 5-phosphate <=> D-Ribulose 5-phosphate. D-Ribulose 5-phosphate <=> D-Xylulose 5-phosphate (R01529, EC 5.1.3.1). Catalysed by ribulose-phosphate 3-epimerase: rpe (FV113G1_12460).
14) D-Ribulose 5-phosphate <=> D-Ribulose 1,5-bisphosphate. Reaction R01523. No gene is listed for this step.

Lysine biosynthesis, acetyl-DAP pathway, aspartate => lysine (module M00525, partly present)
1) L-Aspartate <=> 4-Phospho-L-aspartate. Reaction R00480 (lysC, yclM), as in step 1 of module M00018.
2) 4-Phospho-L-aspartate <=> L-Aspartate 4-semialdehyde. Reaction R02291 (asd), as in step 2 of module M00018.
3) L-Aspartate 4-semialdehyde <=> (2S,4S)-4-Hydroxy-2,3,4,5-tetrahydrodipicolinate. L-Aspartate 4-semialdehyde + Pyruvate <=> (2S,4S)-4-Hydroxy-2,3,4,5-tetrahydrodipicolinate + H2O (R10147, EC 4.3.3.7). Catalysed by 4-hydroxy-tetrahydrodipicolinate synthase: FV113G1_08690, FV113G1_29420.
4) (2S,4S)-4-Hydroxy-2,3,4,5-tetrahydrodipicolinate <=> 2,3,4,5-Tetrahydrodipicolinate. 2,3,4,5-Tetrahydrodipicolinate + NAD+ + H2O <=> (2S,4S)-4-Hydroxy-2,3,4,5-tetrahydrodipicolinate + NADH + H+ (R04198, EC 1.17.1.8). Catalysed by 4-hydroxy-tetrahydrodipicolinate reductase: dapB (FV113G1_08680). Alternatively: 2,3,4,5-Tetrahydrodipicolinate + NADP+ + H2O <=> (2S,4S)-4-Hydroxy-2,3,4,5-tetrahydrodipicolinate + NADPH + H+ (R04199, EC 1.17.1.8). Catalysed by 4-hydroxy-tetrahydrodipicolinate reductase: dapB.
5) 2,3,4,5-Tetrahydrodipicolinate <=> N-Acetyl-L-2-amino-6-oxopimelate. 2,3,4,5-Tetrahydrodipicolinate + Acetyl-CoA + H2O <=> N-Acetyl-L-2-amino-6-oxopimelate + CoA (R04364, EC 2.3.1.89). Catalysed by tetrahydrodipicolinate N-acetyltransferase: dapH (FV113G1_08670).
6) N-Acetyl-L-2-amino-6-oxopimelate <=> N6-Acetyl-LL-2,6-diaminoheptanedioate. N6-Acetyl-LL-2,6-diaminoheptanedioate + 2-Oxoglutarate <=> N-Acetyl-L-2-amino-6-oxopimelate + L-Glutamate (R04467, EC 2.6.1.-). Catalysed by aminotransferase: FV113G1_08660.
7) N6-Acetyl-LL-2,6-diaminoheptanedioate <=> LL-2,6-Diaminoheptanedioate. Reaction R02733. No gene is listed for this step.
8) LL-2,6-Diaminoheptanedioate <=> meso-2,6-Diaminoheptanedioate (R02735, EC 5.1.1.7). Catalysed by diaminopimelate epimerase: dapF (FV113G1_23240).
9) meso-2,6-Diaminoheptanedioate <=> L-Lysine. meso-2,6-Diaminoheptanedioate <=> L-Lysine + CO2 (R00451, EC 4.1.1.20). Catalysed by diaminopimelate decarboxylase: FV113G1_18990, lysA (FV113G1_23260).

Riboflavin biosynthesis, plants and bacteria, GTP => riboflavin/FMN/FAD (module M00125, partly present)
1) GTP <=> 2,5-Diamino-6-(5-phospho-D-ribosylamino)pyrimidin-4(3H)-one. GTP + 4 H2O <=> Formate + 2,5-Diamino-6-(5-phospho-D-ribosylamino)pyrimidin-4(3H)-one + 2 Orthophosphate (R00425, EC 3.5.4.25). Catalysed by 3,4-dihydroxy 2-butanone 4-phosphate synthase / GTP cyclohydrolase II: ribBA (FV113G1_30500).
2) 2,5-Diamino-6-(5-phospho-D-ribosylamino)pyrimidin-4(3H)-one <=> 5-Amino-6-(5'-phosphoribosylamino)uracil. 2,5-Diamino-6-(5-phospho-D-ribosylamino)pyrimidin-4(3H)-one + H2O <=> 5-Amino-6-(5'-phosphoribosylamino)uracil + Ammonia (R03459, EC 3.5.4.26). Catalysed by diaminohydroxyphosphoribosylaminopyrimidine deaminase / 5-amino-6-(5-phosphoribosylamino)uracil reductase: ribD (FV113G1_30520).
3) 5-Amino-6-(5'-phosphoribosylamino)uracil <=> 5-Amino-6-(5'-phospho-D-ribitylamino)uracil. 5-Amino-6-(5'-phospho-D-ribitylamino)uracil + NADP+ <=> 5-Amino-6-(5'-phosphoribosylamino)uracil + NADPH + H+ (R03458, EC 1.1.1.193). Catalysed by diaminohydroxyphosphoribosylaminopyrimidine deaminase / 5-amino-6-(5-phosphoribosylamino)uracil reductase: ribD.
4) 5-Amino-6-(5'-phospho-D-ribitylamino)uracil <=> 5-Amino-6-(1-D-ribitylamino)uracil. Reaction R07280. No gene is listed for this step.
5) New starting compound: D-Ribulose 5-phosphate <=> L-3,4-Dihydroxybutan-2-one 4-phosphate. D-Ribulose 5-phosphate <=> L-3,4-Dihydroxybutan-2-one 4-phosphate + Formate (R07281, EC 4.1.99.12). Catalysed by 3,4-dihydroxy 2-butanone 4-phosphate synthase / GTP cyclohydrolase II: ribBA.
6) 5-Amino-6-(1-D-ribitylamino)uracil + L-3,4-Dihydroxybutan-2-one 4-phosphate <=> 6,7-Dimethyl-8-(D-ribityl)lumazine. 5-Amino-6-(1-D-ribitylamino)uracil + L-3,4-Dihydroxybutan-2-one 4-phosphate <=> 6,7-Dimethyl-8-(D-ribityl)lumazine + 2 H2O + Orthophosphate (R04457, EC 2.5.1.78). Catalysed by 6,7-dimethyl-8-ribityllumazine synthase: ribH (FV113G1_30530).
7) 6,7-Dimethyl-8-(D-ribityl)lumazine <=> Riboflavin. 2 6,7-Dimethyl-8-(D-ribityl)lumazine <=> Riboflavin + 5-Amino-6-(1-D-ribitylamino)uracil (R00066, EC 2.5.1.9). Catalysed by riboflavin synthase: ribE (FV113G1_30510).
8) Riboflavin <=> FMN. ATP + Riboflavin <=> ADP + FMN (R00549, EC 2.7.1.26). Catalysed by riboflavin kinase / FMN adenylyltransferase: FV113G1_18140.
9) FMN <=> FAD. ATP + FMN <=> Diphosphate + FAD (R00161, EC 2.7.7.2). Catalysed by riboflavin kinase / FMN adenylyltransferase: FV113G1_18140.

C5 isoprenoid biosynthesis, non-mevalonate pathway (module M00096, partly present)
1) D-Glyceraldehyde 3-phosphate + Pyruvate <=> 1-Deoxy-D-xylulose 5-phosphate. Pyruvate + D-Glyceraldehyde 3-phosphate <=> 1-Deoxy-D-xylulose 5-phosphate + CO2 (R05636, EC 2.2.1.7). Catalysed by 1-deoxy-D-xylulose-5-phosphate synthase: FV113G1_04170, FV113G1_32380.
2) 1-Deoxy-D-xylulose 5-phosphate <=> 2-C-Methyl-D-erythritol 4-phosphate. 2-C-Methyl-D-erythritol 4-phosphate + NADP+ <=> 1-Deoxy-D-xylulose 5-phosphate + NADPH + H+ (R05688, EC 1.1.1.267). Catalysed by 1-deoxy-D-xylulose-5-phosphate reductoisomerase: dxr (FV113G1_34220).
3) 2-C-Methyl-D-erythritol 4-phosphate <=> 4-(Cytidine 5'-diphospho)-2-C-methyl-D-erythritol. 2-C-Methyl-D-erythritol 4-phosphate + CTP <=> 4-(Cytidine 5'-diphospho)-2-C-methyl-D-erythritol + Diphosphate (R05633, EC 2.7.7.60). Catalysed by 2-C-methyl-D-erythritol 4-phosphate cytidylyltransferase: ispD (FV113G1_34840).
4) 4-(Cytidine 5'-diphospho)-2-C-methyl-D-erythritol <=> 2-Phospho-4-(cytidine 5'-diphospho)-2-C-methyl-D-erythritol. 4-(Cytidine 5'-diphospho)-2-C-methyl-D-erythritol + ATP <=> 2-Phospho-4-(cytidine 5'-diphospho)-2-C-methyl-D-erythritol + ADP (R05634, EC 2.7.1.148). Catalysed by 4-diphosphocytidyl-2-C-methyl-D-erythritol kinase: FV113G1_35400.
5) 2-Phospho-4-(cytidine 5'-diphospho)-2-C-methyl-D-erythritol <=> 2-C-Methyl-D-erythritol 2,4-cyclodiphosphate. 2-Phospho-4-(cytidine 5'-diphospho)-2-C-methyl-D-erythritol <=> 2-C-Methyl-D-erythritol 2,4-cyclodiphosphate + CMP (R05637, EC 4.6.1.12). Catalysed by 2-C-methyl-D-erythritol 2,4-cyclodiphosphate synthase: ispF (FV113G1_02920).
6) 2-C-Methyl-D-erythritol 2,4-cyclodiphosphate <=> 1-Hydroxy-2-methyl-2-butenyl 4-diphosphate. 2-C-Methyl-D-erythritol 2,4-cyclodiphosphate + 2 Reduced ferredoxin <=> 1-Hydroxy-2-methyl-2-butenyl 4-diphosphate + H2O + 2 Oxidized ferredoxin (R08689, EC 1.17.7.1). Catalysed by (E)-4-hydroxy-3-methylbut-2-enyl-diphosphate synthase: ispG (FV113G1_05370). Alternatively: 1-Hydroxy-2-methyl-2-butenyl 4-diphosphate + H2O + Oxidized flavodoxin <=> 2-C-Methyl-D-erythritol 2,4-cyclodiphosphate + Reduced flavodoxin (R10859, EC 1.17.7.3). Catalysed by (E)-4-hydroxy-3-methylbut-2-enyl-diphosphate synthase: ispG.
7) 1-Hydroxy-2-methyl-2-butenyl 4-diphosphate <=> Isopentenyl diphosphate. 1-Hydroxy-2-methyl-2-butenyl 4-diphosphate + 2 Reduced ferredoxin + 2 H+ <=> Isopentenyl diphosphate + 2 Oxidized ferredoxin + H2O (R05884, EC 1.17.7.4). Catalysed by 4-hydroxy-3-methylbut-2-en-1-yl diphosphate reductase: FV113G1_04040.
8) Isopentenyl diphosphate <=> Dimethylallyl diphosphate. Reaction R01123. No gene is listed for this step.

Pimeloyl-ACP biosynthesis, BioC-BioH pathway, malonyl-ACP => pimeloyl-ACP (module M00572, partly present)
1) Malonyl-[acyl-carrier protein] <=> Malonyl-[acp] methyl ester. S-Adenosyl-L-methionine + Malonyl-[acyl-carrier protein] <=> S-Adenosyl-L-homocysteine + Malonyl-[acp] methyl ester (R09543, EC 2.1.1.197). Catalysed by malonyl-CoA O-methyltransferase: FV113G1_09070.
2) Malonyl-[acp] methyl ester <=> 3-Ketoglutaryl-[acp] methyl ester. Malonyl-[acp] methyl ester + Malonyl-[acyl-carrier protein] <=> 3-Ketoglutaryl-[acp] methyl ester + CO2 + Acyl-carrier protein (R10115, EC 2.3.1.179). Catalysed by 3-oxoacyl-[acyl-carrier-protein] synthase II: fabF.
3) 3-Ketoglutaryl-[acp] methyl ester <=> 3-Hydroxyglutaryl-[acp] methyl ester. 3-Ketoglutaryl-[acp] methyl ester + NADPH + H+ <=> 3-Hydroxyglutaryl-[acp] methyl ester + NADP+ (R10116, EC 1.1.1.100). Catalysed by 3-oxoacyl-[acyl-carrier protein] reductase: fabG.
4) 3-Hydroxyglutaryl-[acp] methyl ester <=> Enoylglutaryl-[acp] methyl ester. 3-Hydroxyglutaryl-[acp] methyl ester <=> Enoylglutaryl-[acp] methyl ester + H2O (R10117, EC 4.2.1.59). Catalysed by 3-hydroxyacyl-[acyl-carrier-protein] dehydratase: fabZ.
5) Enoylglutaryl-[acp] methyl ester <=> Glutaryl-[acp] methyl ester. Reaction R10118. No gene is listed for this step.
6) Glutaryl-[acp] methyl ester <=> 3-Ketopimeloyl-[acp] methyl ester. Glutaryl-[acp] methyl ester + Malonyl-[acyl-carrier protein] <=> 3-Ketopimeloyl-[acp] methyl ester + CO2 + Acyl-carrier protein (R10119, EC 2.3.1.179). Catalysed by 3-oxoacyl-[acyl-carrier-protein] synthase II: fabF.
7) 3-Ketopimeloyl-[acp] methyl ester <=> 3-Hydroxypimeloyl-[acp] methyl ester. 3-Ketopimeloyl-[acp] methyl ester + NADPH + H+ <=> 3-Hydroxypimeloyl-[acp] methyl ester + NADP+ (R10120, EC 1.1.1.100). Catalysed by 3-oxoacyl-[acyl-carrier protein] reductase: fabG.
8) 3-Hydroxypimeloyl-[acp] methyl ester <=> Enoylpimeloyl-[acp] methyl ester. 3-Hydroxypimeloyl-[acp] methyl ester <=> Enoylpimeloyl-[acp] methyl ester + H2O (R10121, EC 4.2.1.59). Catalysed by 3-hydroxyacyl-[acyl-carrier-protein] dehydratase: fabZ.
9) Enoylpimeloyl-[acp] methyl ester <=> Pimeloyl-[acyl-carrier protein] methyl ester. Reaction R10122. No gene is listed for this step.
10) Pimeloyl-[acyl-carrier protein] methyl ester <=> Pimeloyl-[acyl-carrier protein]. Pimeloyl-[acyl-carrier protein] methyl ester + H2O <=> Pimeloyl-[acyl-carrier protein] + Methanol (R09725, EC 3.1.1.85). Catalysed by pimeloyl-[acyl-carrier protein] methyl ester esterase: FV113G1_09080.

Cobalamin biosynthesis, aerobic, uroporphyrinogen III => precorrin 2 => cobyrinate a,c-diamide (module M00925, partly present)
1) Uroporphyrinogen III <=> Precorrin 2. Reaction R03194 (cysG), as in step 1 of module M00924.
2) Precorrin 2 <=> Precorrin 3A. S-Adenosyl-L-methionine + Precorrin 2 <=> S-Adenosyl-L-homocysteine + Precorrin 3A + H+ (R03948, EC 2.1.1.130). Catalysed by precorrin-2/cobalt-factor-2 C20-methyltransferase: cbiL.
3) Precorrin 3A <=> Precorrin 3B. Reaction R05217. No gene is listed for this step.
4) Precorrin 3B <=> Precorrin 4. S-Adenosyl-L-methionine + Precorrin 3B <=> S-Adenosyl-L-homocysteine + Precorrin 4 (R05180, EC 2.1.1.131). Catalysed by precorrin-3B C17-methyltransferase / cobalt-factor III methyltransferase: cbiH.
5) Precorrin 4 <=> Precorrin 5. S-Adenosyl-L-methionine + Precorrin 4 <=> S-Adenosyl-L-homocysteine + Precorrin 5 (R05181, EC 2.1.1.133). Catalysed by precorrin-4/cobalt-precorrin-4 C11-methyltransferase: cbiF.
6) Precorrin 5 <=> Precorrin 6X. Reaction R05219. No gene is listed for this step.
7) Precorrin 6X <=> Precorrin 6Y. Precorrin 6Y + NADP+ <=> Precorrin 6X + NADPH + H+ (R05150, EC 1.3.1.54). Catalysed by precorrin-6A/cobalt-precorrin-6A reductase: cobK.
8) Precorrin 6Y <=> Precorrin 8X. Reaction R05149. No gene is listed for this step.
9) Precorrin 8X <=> Hydrogenobyrinate (R05177, EC 5.4.99.61). Catalysed by precorrin-8X/cobalt-precorrin-8 methylmutase: cbiC.
10) Hydrogenobyrinate <=> Hydrogenobyrinate a,c diamide. Hydrogenobyrinate + 2 L-Glutamine + 2 ATP + 2 H2O <=> Hydrogenobyrinate a,c diamide + 2 Orthophosphate + 2 L-Glutamate + 2 ADP (R05224, EC 6.3.5.9). Catalysed by cobyrinic acid a,c-diamide synthase: cobB.
11) Hydrogenobyrinate a,c diamide <=> Cob(II)yrinate a,c diamide. Hydrogenobyrinate a,c diamide + Cobalt ion + ATP + H2O <=> Cob(II)yrinate a,c diamide + Orthophosphate + ADP + H+ (R05227, EC 6.6.1.2). Catalysed by cobaltochelatase CobN: FV113G1_31840, FV113G1_31930.

Methionine salvage pathway (module M00034, partly present)
1) L-Methionine <=> S-Adenosyl-L-methionine. Orthophosphate + Diphosphate + S-Adenosyl-L-methionine <=> ATP + L-Methionine + H2O (R00177, EC 2.5.1.6). Catalysed by S-adenosylmethionine synthetase: metK (FV113G1_25120).
2) S-Adenosyl-L-methionine <=> S-Adenosylmethioninamine. S-Adenosyl-L-methionine + H+ <=> S-Adenosylmethioninamine + CO2 (R00178, EC 4.1.1.50). Catalysed by S-adenosylmethionine decarboxylase: FV113G1_35370.
3) S-Adenosylmethioninamine <=> 5'-Methylthioadenosine. Reaction R01920. No gene is listed for this step.
4) 5'-Methylthioadenosine <=> 5-Methylthio-D-ribose. 5'-Methylthioadenosine + H2O <=> Adenine + 5-Methylthio-D-ribose (R01401, EC 3.2.2.9). Catalysed by adenosylhomocysteine nucleosidase: FV113G1_14140, FV113G1_15250, FV113G1_25110.
5) 5-Methylthio-D-ribose <=> S-Methyl-5-thio-D-ribose 1-phosphate. ATP + 5-Methylthio-D-ribose <=> ADP + S-Methyl-5-thio-D-ribose 1-phosphate (R04143, EC 2.7.1.100). Catalysed by 5-methylthioribose kinase: mtnK (FV113G1_03070).
* Alternative to steps 4-5: 5'-Methylthioadenosine <=> S-Methyl-5-thio-D-ribose 1-phosphate. 5'-Methylthioadenosine + Orthophosphate <=> Adenine + S-Methyl-5-thio-D-ribose 1-phosphate (R01402, EC 2.4.2.28). Catalysed by purine-nucleoside/S-methyl-5'-thioadenosine phosphorylase / adenosine deaminase: FV113G1_31700.
6) S-Methyl-5-thio-D-ribose 1-phosphate <=> S-Methyl-5-thio-D-ribulose 1-phosphate (R04420, EC 5.3.1.23). Catalysed by methylthioribose-1-phosphate isomerase: mtnA (FV113G1_03060).
7) S-Methyl-5-thio-D-ribulose 1-phosphate <=> 2,3-Diketo-5-methylthiopentyl-1-phosphate. Reaction R07392. No gene is listed for this step.
8) 2,3-Diketo-5-methylthiopentyl-1-phosphate <=> 2-Hydroxy-3-keto-5-methylthiopentenyl-1-phosphate. Reaction R07393. No gene is listed for this step.
9) 2-Hydroxy-3-keto-5-methylthiopentenyl-1-phosphate <=> 1,2-Dihydroxy-5-(methylthio)pent-1-en-3-one. Reaction R07394. No gene is listed for this step.
10) 1,2-Dihydroxy-5-(methylthio)pent-1-en-3-one <=> 4-Methylthio-2-oxobutanoic acid. Reaction R07364. No gene is listed for this step.
11) 4-Methylthio-2-oxobutanoic acid <=> L-Methionine. 4-Methylthio-2-oxobutanoic acid + L-Glutamate <=> L-Methionine + 2-Oxoglutarate (R07396, EC 2.6.1.57). Catalysed by aromatic-amino-acid transaminase: FV113G1_13880.

KDO2-lipid A biosynthesis, Raetz pathway, LpxL-LpxM type (module M00060, partly present)
1) UDP-N-acetyl-alpha-D-glucosamine <=> UDP-3-O-(3-hydroxytetradecanoyl)-N-acetylglucosamine. (3R)-3-Hydroxytetradecanoyl-[acyl-carrier protein] + UDP-N-acetyl-alpha-D-glucosamine <=> Acyl-carrier protein + UDP-3-O-(3-hydroxytetradecanoyl)-N-acetylglucosamine (R04567, EC 2.3.1.129). Catalysed by UDP-N-acetylglucosamine acyltransferase: FV113G1_08150.
2) UDP-3-O-(3-hydroxytetradecanoyl)-N-acetylglucosamine <=> UDP-3-O-(3-hydroxytetradecanoyl)-D-glucosamine. UDP-3-O-(3-hydroxytetradecanoyl)-N-acetylglucosamine + H2O <=> UDP-3-O-(3-hydroxytetradecanoyl)-D-glucosamine + Acetate (R04587, EC 3.5.1.108). Catalysed by UDP-3-O-[3-hydroxymyristoyl] N-acetylglucosamine deacetylase: lpxC (FV113G1_08130).
3) UDP-3-O-(3-hydroxytetradecanoyl)-D-glucosamine <=> UDP-2,3-bis(3-hydroxytetradecanoyl)glucosamine. UDP-3-O-(3-hydroxytetradecanoyl)-D-glucosamine + (3R)-3-Hydroxytetradecanoyl-[acyl-carrier protein] <=> UDP-2,3-bis(3-hydroxytetradecanoyl)glucosamine + Acyl-carrier protein (R04550, EC 2.3.1.191). Catalysed by UDP-3-O-[3-hydroxymyristoyl] glucosamine N-acyltransferase: lpxD (FV113G1_22970).
4) UDP-2,3-bis(3-hydroxytetradecanoyl)glucosamine <=> Lipid X. UDP-2,3-bis(3-hydroxytetradecanoyl)glucosamine + H2O <=> UMP + Lipid X (R04549, EC 3.6.1.54). Catalysed by UDP-2,3-diacylglucosamine hydrolase: FV113G1_08160.
5) UDP-2,3-bis(3-hydroxytetradecanoyl)glucosamine + Lipid X <=> Lipid A disaccharide. UDP-2,3-bis(3-hydroxytetradecanoyl)glucosamine + Lipid X <=> UDP + Lipid A disaccharide (R04606, EC 2.4.1.182). Catalysed by lipid-A-disaccharide synthase: lpxB (FV113G1_08170).
6) Lipid A disaccharide <=> 2,3,2'3'-Tetrakis(3-hydroxytetradecanoyl)-D-glucosaminyl-1,6-beta-D-glucosamine 1,4'-bisphosphate. ATP + Lipid A disaccharide <=> ADP + 2,3,2'3'-Tetrakis(3-hydroxytetradecanoyl)-D-glucosaminyl-1,6-beta-D-glucosamine 1,4'-bisphosphate (R04657, EC 2.7.1.130). Catalysed by tetraacyldisaccharide 4'-kinase: lpxK (FV113G1_27660).
7) 2,3,2'3'-Tetrakis(3-hydroxytetradecanoyl)-D-glucosaminyl-1,6-beta-D-glucosamine 1,4'-bisphosphate <=> 3-Deoxy-D-manno-octulosonyl-lipid IV(A). Reaction R04658. No gene is listed for this step.
8) 3-Deoxy-D-manno-octulosonyl-lipid IV(A) <=> KDO2-lipid IVA. Reaction R05074. No gene is listed for this step.
9) KDO2-lipid IVA <=> Lauroyl-KDO2-lipid IV(A). Dodecanoyl-[acyl-carrier protein] + KDO2-lipid IVA <=> Lauroyl-KDO2-lipid IV(A) + Acyl-carrier protein (R05146, EC 2.3.1.241). Catalysed by Kdo2-lipid IVA lauroyltransferase/acyltransferase: FV113G1_14130.
10) Lauroyl-KDO2-lipid IV(A) <=> KDO2-lipid A. Reaction R05075. No gene is listed for this step.

Methionine biosynthesis, aspartate => homoserine => methionine (module M00017, partly present)
1) L-Aspartate <=> 4-Phospho-L-aspartate. Reaction R00480 (lysC, yclM), as in step 1 of module M00018.
2) 4-Phospho-L-aspartate <=> L-Aspartate 4-semialdehyde. Reaction R02291 (asd), as in step 2 of module M00018.
3) L-Aspartate 4-semialdehyde <=> L-Homoserine. Reaction R01773 (hom), as in step 3 of module M00018. Alternatively: Reaction R01775 (hom), as in step 3 of module M00018.
4) L-Homoserine <=> O-Succinyl-L-homoserine. Reaction R01777. No gene is listed for this step.
5) O-Succinyl-L-homoserine <=> L-Cystathionine. Reaction R03260. No gene is listed for this step.
6) From the product of step 3: L-Homoserine <=> O-Phospho-L-homoserine. Reaction R01771 (thrB), as in step 4 of module M00018.
7) O-Phospho-L-homoserine <=> L-Cystathionine. Reaction R13363. No gene is listed for this step.
8) L-Cystathionine <=> L-Homocysteine. L-Cystathionine + H2O <=> L-Homocysteine + Ammonia + Pyruvate (R01286, EC 4.4.1.13). Catalysed by cysteine-S-conjugate beta-lyase: FV113G1_05220, FV113G1_07020, FV113G1_15150, FV113G1_21140, FV113G1_26160, FV113G1_33180.
9) L-Homocysteine <=> L-Methionine. 5-Methyltetrahydrofolate + L-Homocysteine <=> Tetrahydrofolate + L-Methionine (R00946, EC 2.1.1.13). Catalysed by 5-methyltetrahydrofolate--homocysteine methyltransferase: FV113G1_25040.

Siroheme biosynthesis, glutamyl-tRNA => siroheme (module M00846, partly present)
1) L-Glutamyl-tRNA(Glu) <=> (S)-4-Amino-5-oxopentanoate. L-Glutamyl-tRNA(Glu) + NADPH + H+ <=> (S)-4-Amino-5-oxopentanoate + tRNA(Glu) + NADP+ (R04109, EC 1.2.1.70). Catalysed by glutamyl-tRNA reductase: hemA (FV113G1_01310).
2) (S)-4-Amino-5-oxopentanoate <=> 5-Aminolevulinate. 5-Aminolevulinate <=> (S)-4-Amino-5-oxopentanoate (R02272, EC 5.4.3.8). Catalysed by glutamate-1-semialdehyde 2,1-aminomutase: hemL (FV113G1_01270).
3) 5-Aminolevulinate <=> Porphobilinogen. 2 5-Aminolevulinate <=> Porphobilinogen + 2 H2O (R00036, EC 4.2.1.24). Catalysed by porphobilinogen synthase: hemB (FV113G1_01280).
4) Porphobilinogen <=> Hydroxymethylbilane. 4 Porphobilinogen + H2O <=> Hydroxymethylbilane + 4 Ammonia (R00084, EC 2.5.1.61). Catalysed by hydroxymethylbilane synthase: hemC (FV113G1_01300).
5) Hydroxymethylbilane <=> Uroporphyrinogen III. Hydroxymethylbilane <=> Uroporphyrinogen III + H2O (R03165, EC 4.2.1.75). Catalysed by uroporphyrinogen III methyltransferase / synthase: cysG.
6) Uroporphyrinogen III <=> Precorrin 2. Reaction R03194 (cysG), as in step 1 of module M00924.
7) Precorrin 2 <=> Sirohydrochlorin. Reaction R03947 (FV113G1_01260), as in step 2 of module M00924.
8) Sirohydrochlorin <=> Siroheme. Reaction R02864. No gene is listed for this step.

Shikimate pathway, phosphoenolpyruvate + erythrose-4P => chorismate (module M00022, partly present)
1) Phosphoenolpyruvate + D-Erythrose 4-phosphate <=> 2-Dehydro-3-deoxy-D-arabino-heptonate 7-phosphate. Phosphoenolpyruvate + D-Erythrose 4-phosphate + H2O <=> 2-Dehydro-3-deoxy-D-arabino-heptonate 7-phosphate + Orthophosphate (R01826, EC 2.5.1.54). Catalysed by 3-deoxy-7-phosphoheptulonate synthase: FV113G1_03120, FV113G1_31710.
2) 2-Dehydro-3-deoxy-D-arabino-heptonate 7-phosphate <=> 3-Dehydroquinate. 2-Dehydro-3-deoxy-D-arabino-heptonate 7-phosphate <=> 3-Dehydroquinate + Orthophosphate (R03083, EC 4.2.3.4). Catalysed by 3-dehydroquinate synthase: aroB (FV113G1_03100).
